One subsystem of 1408283.5 (emmamglass/PATHGENN), a genome-scale metabolic model of Clostridium botulinum CDC_1436: 4 reactions and 10 genes.
The model file names no subsystems; reactions are grouped by the subsystem or pathway that their identifiers have in BiGG, VMH, KEGG or MetaCyc, so a group may be only a fragment of its pathway.
Gene identifiers with a prefix, such as cbi:CLJ_B1148, appear to be sequence matches in KEGG and can belong to other species.

1. Chloroacetaldehyde:NAD+ oxidoreductase, EC 1.2.1.-, 1.2.1.3
   2-Chloroethanal + H2O + NAD ⇌ Chloroacetic acid + NADH + 2 H+  (cytosol)
   Genes: cbi:CLJ_B1148

2. Reduced Ferredoxin:Acetylene Oxidoreductase (Atp-Hydrolysing), EC 1.18.6.1
   Ethyne + H2O + ATP + H+ + Reducedferredoxin ⇌ Ethylene + ADP + Phosphate + Oxidizedferredoxin  (cytosol)
   Genes: ccl:Clocl_2292 or mana:MAMMFC1_00272 or mzi:HWN40_01995 or cace:CACET_c14000 or cbi:CLJ_B0762

3. cis-3-Chloro-2-propene-1-ol:NAD+ oxidoreductase, EC 1.1.1.1
   cis-3-Chloro-2-propene-1-ol + NAD ⇌ NADH + H+ + cis-3-Chloroallyl aldehyde  (cytosol)
   Genes: tex:Teth514_0627 or dsa:Desal_0467 or mta:Moth_1911 or cbi:CLJ_B0401

4. rxn06890, EC 1.2.1.3
   cis-3-Chloroallyl aldehyde + H2O → cis-3-Chloroacrylic acid + 3 H+  (cytosol)
   Genes: cbi:CLJ_B1148

Subsystem: Chloroalkane and chloroalkene degradation